Reactions with no subsystem in an organism or community that the file does not name (part 19 of 38)
Subsystem of metacyc_16_0_correct_with_REVERSE (sthiele/pyasp), a genome-scale metabolic model of an organism or community that the file does not name. It holds 8224 reactions.

reaction | equation | compartment | EC | gene rule | PMID
_3.2.2.10-RXN: 3.2.2.10-RXN | a pyrimidine nucleotide: + H2O: H2O <-> D-ribose-5-phosphate: C5H9O8P + a pyrimidine: | CCO-CYTOSOL | - | - | -
_3.2.2.10-RXN_REVERSE: 3.2.2.10-RXN_REVERSE | a pyrimidine: + D-ribose-5-phosphate: C5H9O8P -> H2O: H2O + a pyrimidine nucleotide: | CCO-CYTOSOL | - | - | -
RXN-12167: EstP | trans-permethrin: C21H20O3Cl2 + H2O: H2O <-> H+: H + (3-phenoxyphenyl)methanol: C13H12O2 + (1S,3R)-3-(2,2-dichloroethenyl)-2,2-dimethylcyclopropanecarboxlate: C8H9O2Cl2 | CCO-CYTOSOL | - | - | -
RXN-12167_REVERSE | (3-phenoxyphenyl)methanol: C13H12O2 + H+: H + (1S,3R)-3-(2,2-dichloroethenyl)-2,2-dimethylcyclopropanecarboxlate: C8H9O2Cl2 -> H2O: H2O + trans-permethrin: C21H20O3Cl2 | CCO-CYTOSOL | - | - | -
RXN-12252 | H+: H + 6-hydroxy-2-cyclohexen-one-carboxylate: C7H7O4 + salicyl alcohol: C7H8O2 <-> salicyl-6-hydroxy-2-cyclohexene-on-oyl: C14H14O5 + H2O: H2O | CCO-CYTOSOL | - | - | -
RXN-12252_REVERSE | H2O: H2O + salicyl-6-hydroxy-2-cyclohexene-on-oyl: C14H14O5 -> salicyl alcohol: C7H8O2 + H+: H + 6-hydroxy-2-cyclohexen-one-carboxylate: C7H7O4 | CCO-CYTOSOL | - | - | -
RXN-11756: BpUGAT | cyanidin-3-O-beta-D-glucoside: C21H20O11 + UDP-D-glucuronate: C15H19N2O18P2 <-> H+: H + cyanidin 3-O-beta-(2-O-beta-D-glucuronosyl)-beta-D-glucoside: C27H27O17 + UDP: C9H11N2O12P2 | CCO-CYTOSOL | - | - | -
RXN-11756_REVERSE | H+: H + cyanidin 3-O-beta-(2-O-beta-D-glucuronosyl)-beta-D-glucoside: C27H27O17 + UDP: C9H11N2O12P2 -> UDP-D-glucuronate: C15H19N2O18P2 + cyanidin-3-O-beta-D-glucoside: C21H20O11 | CCO-CYTOSOL | - | - | -
UDP-GLUCURONOSYLTRANSFERASE-RXN: 1-naphthol glucuronyltransferase | a non-glucuronosylated glucuronoside acceptor: + UDP-D-glucuronate: C15H19N2O18P2 <-> a glucuronosylated glucuronoside acceptor: + UDP: C9H11N2O12P2 | CCO-CYTOSOL | - | - | -
UDP-GLUCURONOSYLTRANSFERASE-RXN_REVERSE | a glucuronosylated glucuronoside acceptor: + UDP: C9H11N2O12P2 -> UDP-D-glucuronate: C15H19N2O18P2 + a non-glucuronosylated glucuronoside acceptor: | CCO-CYTOSOL | - | - | -
_2.4.1.190-RXN: 2.4.1.190-RXN | luteolin 7-O-beta-D-glucuronide: C21H17O12 + UDP-D-glucuronate: C15H19N2O18P2 -> H+: H + luteolin 7-O-beta-D-diglucuronide: C27H24O18 + UDP: C9H11N2O12P2 | CCO-CYTOSOL | - | - | -
_2.4.1.191-RXN: 2.4.1.191-RXN | UDP-D-glucuronate: C15H19N2O18P2 + luteolin 7-O-beta-D-diglucuronide: C27H24O18 -> H+: H + UDP: C9H11N2O12P2 + luteolin 7-O-[beta-D-glucuronosyl-(1,2)-beta-D-glucuronide]-4+-O-beta-D-glucuronide: C33H31O24 | CCO-CYTOSOL | - | - | -
RXN-11890: O-GlcNAc transferase | UDP-alpha-N-acetyl-D-glucosamine: C17H25N3O17P2 + a [protein]-L-threonine: <-> UDP: C9H11N2O12P2 + [protein]-3-O-(N-acetyl-D-glucosaminyl)-L-threonine: + H+: H | CCO-CYTOSOL | - | - | -
RXN0-5210 | octyl alpha-D-glucopyranoside: C14H28O6 + UDP-D-galacto-1,4-furanose: C15H22N2O17P2 <-> H+: H + octyl beta-1,6-D-galactofuranosyl-alpha-D-glucopyranoside: C20H38O11 + UDP: C9H11N2O12P2 | CCO-CYTOSOL | - | - | -
RXN0-5210_REVERSE | H+: H + UDP: C9H11N2O12P2 + octyl beta-1,6-D-galactofuranosyl-alpha-D-glucopyranoside: C20H38O11 -> UDP-D-galacto-1,4-furanose: C15H22N2O17P2 + octyl alpha-D-glucopyranoside: C14H28O6 | CCO-CYTOSOL | - | - | -
RXN-11089 | a galactofuran ending with a galactofuranosyl (1-6) linkage: C82H135NO31P2 + UDP-D-galacto-1,4-furanose: C15H22N2O17P2 -> a galactofuran ending with a galactofuranosyl (1-5) linkage: C88H145NO36P2 + UDP: C9H11N2O12P2 + H+: H | CCO-CYTOSOL | - | - | -
RXN-12113: UDP-galactose:N-acetyl-beta-D-galactosaminyl-(1->3)-beta-D-galactosyl-(1->4)-beta-D-glucosyl-(1&harr,1)-ceramide beta-1,4-galactosyltransferase | UDP-D-galactose: C15H22N2O17P2 + N-acetyl-beta-D-galactosaminyl-(1-3)-beta-D-galactosyl-(1-4)-beta-D-glucosyl-(1--1)-ceramide: <-> H+: H + UDP: C9H11N2O12P2 + beta-D-galactosyl-(1,4)-N-acetyl-D-galactosaminyl-(1-3)-beta-D-galactosyl-1,4-D-glucosyl-(1--1)-ceramide: | CCO-CYTOSOL | - | - | -
RXN-12113_REVERSE | H+: H + beta-D-galactosyl-(1,4)-N-acetyl-D-galactosaminyl-(1-3)-beta-D-galactosyl-1,4-D-glucosyl-(1--1)-ceramide: + UDP: C9H11N2O12P2 -> UDP-D-galactose: C15H22N2O17P2 + N-acetyl-beta-D-galactosaminyl-(1-3)-beta-D-galactosyl-(1-4)-beta-D-glucosyl-(1--1)-ceramide: | CCO-CYTOSOL | - | - | -
RXN-12416 | an XXXG xylogulcan: + UDP-D-galactose: C15H22N2O17P2 <-> an XLXG xylogulcan: + UDP: C9H11N2O12P2 | CCO-CYTOSOL | - | - | -
ALPHA-13-GLUCAN-SYNTHASE-RXN | UDP-D-glucose: C15H22N2O17P2 + a 1,3-alpha-D-glucan: <-> a 1,3-alpha-D-glucan: + UDP: C9H11N2O12P2 | CCO-CYTOSOL | - | - | -
ARYLAMINE-GLUCOSYLTRANSFERASE-RXN: UDP glucose-arylamine glucosyltransferase | UDP-D-glucose: C15H22N2O17P2 + an arylamine: <-> N-D-glucosylarylamine: C12H17NO5 + UDP: C9H11N2O12P2 | CCO-CYTOSOL | - | - | -
ARYLAMINE-GLUCOSYLTRANSFERASE-RXN_REVERSE | N-D-glucosylarylamine: C12H17NO5 + UDP: C9H11N2O12P2 -> UDP-D-glucose: C15H22N2O17P2 + an arylamine: | CCO-CYTOSOL | - | - | -
RXN-11655 | indole-3-butyrate: C12H12NO2 + UDP-D-glucose: C15H22N2O17P2 <-> indole-3-butyryl-glucose: C18H23NO7 + UDP: C9H11N2O12P2 | CCO-CYTOSOL | - | - | -
RXN-11655_REVERSE | indole-3-butyryl-glucose: C18H23NO7 + UDP: C9H11N2O12P2 -> UDP-D-glucose: C15H22N2O17P2 + indole-3-butyrate: C12H12NO2 | CCO-CYTOSOL | - | - | -
CYTOKININ-7-BETA-GLUCOSYLTRANSFERASE-RXN: UDP-glucose:N6-alkylaminopurine 7-glucosyltransferase | UDP-D-glucose: C15H22N2O17P2 + an N6-alkylaminopurine: <-> an N6-alkylaminopurine-7-beta-D-glucoside: + UDP: C9H11N2O12P2 | CCO-CYTOSOL | - | - | -
CYTOKININ-7-BETA-GLUCOSYLTRANSFERASE-RXN_REVERSE | an N6-alkylaminopurine-7-beta-D-glucoside: + UDP: C9H11N2O12P2 -> UDP-D-glucose: C15H22N2O17P2 + an N6-alkylaminopurine: | CCO-CYTOSOL | - | - | -
_13-BETA-GLUCAN-SYNTHASE-RXN: 13-BETA-GLUCAN-SYNTHASE-RXN | UDP-D-glucose: C15H22N2O17P2 + a 1,3-beta-D-glucan: -> a 1,3-beta-D-glucan: + UDP: C9H11N2O12P2 | CCO-CYTOSOL | - | - | -
_2.4.1.101-RXN: 2.4.1.101-RXN | alpha-D-mannosyl-1,3-(R1)-beta-D-mannosyl-R2: + UDP-alpha-N-acetyl-D-glucosamine: C17H25N3O17P2 <-> H+: H + N-acetyl-beta-D-glucosaminyl-1,2-alpha-D-mannosyl-1,3-(R1)-beta-D-mannosyl-R2: + UDP: C9H11N2O12P2 | CCO-CYTOSOL | - | - | -
_2.4.1.101-RXN_REVERSE: 2.4.1.101-RXN_REVERSE | H+: H + UDP: C9H11N2O12P2 + N-acetyl-beta-D-glucosaminyl-1,2-alpha-D-mannosyl-1,3-(R1)-beta-D-mannosyl-R2: -> alpha-D-mannosyl-1,3-(R1)-beta-D-mannosyl-R2: + UDP-alpha-N-acetyl-D-glucosamine: C17H25N3O17P2 | CCO-CYTOSOL | - | - | -
_2.4.1.138-RXN: 2.4.1.138-RXN | 1,3-alpha-D-mannosyl-1,2-alpha-D-mannosyl-1,2-alpha-D-mannosyl-D-mannose: C24H42O21 + UDP-alpha-N-acetyl-D-glucosamine: C17H25N3O17P2 <-> H+: H + 1,3-alpha-D-mannosyl-1,2-(N-acetyl-alpha-D-glucosaminyl-alpha-D-mannosyl)-1,2-alpha-D-mannosyl-D-mannose: C32H55NO26 + UDP: C9H11N2O12P2 | CCO-CYTOSOL | - | - | -
_2.4.1.138-RXN_REVERSE: 2.4.1.138-RXN_REVERSE | 1,3-alpha-D-mannosyl-1,2-(N-acetyl-alpha-D-glucosaminyl-alpha-D-mannosyl)-1,2-alpha-D-mannosyl-D-mannose: C32H55NO26 + H+: H + UDP: C9H11N2O12P2 -> 1,3-alpha-D-mannosyl-1,2-alpha-D-mannosyl-1,2-alpha-D-mannosyl-D-mannose: C24H42O21 + UDP-alpha-N-acetyl-D-glucosamine: C17H25N3O17P2 | CCO-CYTOSOL | - | - | -
_2.4.1.147-RXN: 2.4.1.147-RXN | an N-acetyl-D-galactosalaminyl-[glycoprotein]: + UDP-alpha-N-acetyl-D-glucosamine: C17H25N3O17P2 <-> N-acetyl-beta-D-glucosaminyl-1,3-N-acetyl-D-galactosaminyl-[glycoprotein]: + H+: H + UDP: C9H11N2O12P2 | CCO-CYTOSOL | - | - | -
_2.4.1.148-RXN: 2.4.1.148-RXN | N-acetyl-beta-D-glucosaminyl-1,3-N-acetyl-D-galactosaminyl-[glycoprotein]: + UDP-alpha-N-acetyl-D-glucosamine: C17H25N3O17P2 <-> N-acetyl-beta-D-glucosaminyl-1,6-(N-acetyl-beta-D-glucosaminyl-1,3)-N-acetyl-D-galactosaminyl-[glycoprotein]: + H+: H + UDP: C9H11N2O12P2 | CCO-CYTOSOL | - | - | -
_2.4.1.148-RXN_REVERSE: 2.4.1.148-RXN_REVERSE | H+: H + UDP: C9H11N2O12P2 + N-acetyl-beta-D-glucosaminyl-1,6-(N-acetyl-beta-D-glucosaminyl-1,3)-N-acetyl-D-galactosaminyl-[glycoprotein]: -> N-acetyl-beta-D-glucosaminyl-1,3-N-acetyl-D-galactosaminyl-[glycoprotein]: + UDP-alpha-N-acetyl-D-glucosamine: C17H25N3O17P2 | CCO-CYTOSOL | - | - | -
_2.4.1.147-RXN_REVERSE: 2.4.1.147-RXN_REVERSE | H+: H + N-acetyl-beta-D-glucosaminyl-1,3-N-acetyl-D-galactosaminyl-[glycoprotein]: + UDP: C9H11N2O12P2 -> UDP-alpha-N-acetyl-D-glucosamine: C17H25N3O17P2 + an N-acetyl-D-galactosalaminyl-[glycoprotein]: | CCO-CYTOSOL | - | - | -
_2.4.1.155-RXN: 2.4.1.155-RXN | 6-(2-[N-acetyl-beta-D-glucosaminyl]-alpha-D-mannosyl)-beta-D-mannosyl-[glycoprotein]: + UDP-alpha-N-acetyl-D-glucosamine: C17H25N3O17P2 <-> 6-(2,6-bis[N-acetyl-beta-D-glucosaminyl]-alpha-D-mannosyl)-beta-D-mannosyl-[glycoprotein]: + H+: H + UDP: C9H11N2O12P2 | CCO-CYTOSOL | - | - | -
_2.4.1.104-RXN: 2.4.1.104-RXN | UDP-D-glucose: C15H22N2O17P2 + 7,8-dihydroxycoumarin: C9H6O4 <-> H+: H + daphnin: C15H16O9 + UDP: C9H11N2O12P2 | CCO-CYTOSOL | - | - | -
_2.4.1.104-RXN_REVERSE: 2.4.1.104-RXN_REVERSE | daphnin: C15H16O9 + H+: H + UDP: C9H11N2O12P2 -> 7,8-dihydroxycoumarin: C9H6O4 + UDP-D-glucose: C15H22N2O17P2 | CCO-CYTOSOL | - | - | -
_2.4.1.111-RXN: 2.4.1.111-RXN | UDP-D-glucose: C15H22N2O17P2 + coniferyl alcohol: C10H12O3 -> H+: H + coniferin: C16H22O8 + UDP: C9H11N2O12P2 | CCO-CYTOSOL | - | - | -
RXN-12125: UDP-glucose:sterol 3-O-beta-D-glucosyltransferase | UDP-D-glucose: C15H22N2O17P2 + brassicasterol: C28H46O <-> UDP: C9H11N2O12P2 + 3-O-beta-D-glucosyl-brassicasterol: C34H56O6 + H+: H | CCO-CYTOSOL | - | - | -
RXN-12125_REVERSE | 3-O-beta-D-glucosyl-brassicasterol: C34H56O6 + H+: H + UDP: C9H11N2O12P2 -> UDP-D-glucose: C15H22N2O17P2 + brassicasterol: C28H46O | CCO-CYTOSOL | - | - | -
_2.4.1.114-RXN: 2.4.1.114-RXN | UDP-D-glucose: C15H22N2O17P2 + 2-coumarate: C9H7O3 -> H+: H + trans-beta-D-Glucosyl-2-hydroxycinnamate: C15H17O8 + UDP: C9H11N2O12P2 | CCO-CYTOSOL | - | - | -
RXN-12126: UDP-glucose:sterol 3-O-beta-D-glucosyltransferase | UDP-D-glucose: C15H22N2O17P2 + stigmasterol: C29H48O <-> UDP: C9H11N2O12P2 + stigmasterol 3-O-beta-D-glucoside: C35H58O6 + H+: H | CCO-CYTOSOL | - | - | -
RXN-12126_REVERSE | stigmasterol 3-O-beta-D-glucoside: C35H58O6 + H+: H + UDP: C9H11N2O12P2 -> stigmasterol: C29H48O + UDP-D-glucose: C15H22N2O17P2 | CCO-CYTOSOL | - | - | -
_2.4.1.116-RXN: 2.4.1.116-RXN | UDP-D-glucose: C15H22N2O17P2 + a cyanidin-3-O-rutinoside: <-> UDP: C9H11N2O12P2 + a cyanidin-3-O-rutinosie-5-O-beta-D-glucoside: | CCO-CYTOSOL | - | - | -
_2.4.1.116-RXN_REVERSE: 2.4.1.116-RXN_REVERSE | a cyanidin-3-O-rutinosie-5-O-beta-D-glucoside: + UDP: C9H11N2O12P2 -> a cyanidin-3-O-rutinoside: + UDP-D-glucose: C15H22N2O17P2 | CCO-CYTOSOL | - | - | -
_2.4.1.127-RXN: 2.4.1.127-RXN | UDP-D-glucose: C15H22N2O17P2 + (-)-menthol: C10H20O <-> H+: H + (-)-menthyl O-beta-D-glucoside: C16H30O6 + UDP: C9H11N2O12P2 | CCO-CYTOSOL | - | - | -
_2.4.1.127-RXN_REVERSE: 2.4.1.127-RXN_REVERSE | H+: H + (-)-menthyl O-beta-D-glucoside: C16H30O6 + UDP: C9H11N2O12P2 -> UDP-D-glucose: C15H22N2O17P2 + (-)-menthol: C10H20O | CCO-CYTOSOL | - | - | -
_2.4.1.160-RXN: 2.4.1.160-RXN | UDP-D-glucose: C15H22N2O17P2 + pyridoxine: C8H11NO3 <-> H+: H + 5+-O-beta-D-glucosylpyridoxine: C14H21NO8 + UDP: C9H11N2O12P2 | CCO-CYTOSOL | - | - | -
_2.4.1.160-RXN_REVERSE: 2.4.1.160-RXN_REVERSE | H+: H + 5+-O-beta-D-glucosylpyridoxine: C14H21NO8 + UDP: C9H11N2O12P2 -> UDP-D-glucose: C15H22N2O17P2 + pyridoxine: C8H11NO3 | CCO-CYTOSOL | - | - | -
_2.4.1.171-RXN: 2.4.1.171-RXN | UDP-D-glucose: C15H22N2O17P2 + methylazoxymethanol: C2H6N2O2 <-> H+: H + UDP: C9H11N2O12P2 + cycasin: C8H16N2O7 | CCO-CYTOSOL | - | - | -
_2.4.1.171-RXN_REVERSE: 2.4.1.171-RXN_REVERSE | H+: H + cycasin: C8H16N2O7 + UDP: C9H11N2O12P2 -> methylazoxymethanol: C2H6N2O2 + UDP-D-glucose: C15H22N2O17P2 | CCO-CYTOSOL | - | - | -
_2.4.1.181-RXN: 2.4.1.181-RXN | UDP-D-glucose: C15H22N2O17P2 + a hydroxyanthraquinone: <-> UDP: C9H11N2O12P2 + a glucosyloxyanthraquinone: C20H18O8 | CCO-CYTOSOL | - | - | -
_2.4.1.181-RXN_REVERSE: 2.4.1.181-RXN_REVERSE | a glucosyloxyanthraquinone: C20H18O8 + UDP: C9H11N2O12P2 -> UDP-D-glucose: C15H22N2O17P2 + a hydroxyanthraquinone: | CCO-CYTOSOL | - | - | -
_2.4.1.188-RXN: 2.4.1.188-RXN | UDP-D-glucose: C15H22N2O17P2 + N-acetyl-alpha-D-glucosaminyl-diphospho-ditrans,octacis-undecaprenol: C63H103NO12P2 <-> H+: H + beta-D-glucosyl-1,4-N-acetyl-D-glucosaminyldiphosphoundecaprenol: C69H113NO17P2 + UDP: C9H11N2O12P2 | CCO-CYTOSOL | - | - | -
_2.4.1.188-RXN_REVERSE: 2.4.1.188-RXN_REVERSE | H+: H + beta-D-glucosyl-1,4-N-acetyl-D-glucosaminyldiphosphoundecaprenol: C69H113NO17P2 + UDP: C9H11N2O12P2 -> UDP-D-glucose: C15H22N2O17P2 + N-acetyl-alpha-D-glucosaminyl-diphospho-ditrans,octacis-undecaprenol: C63H103NO12P2 | CCO-CYTOSOL | - | - | -
GLCNACPTRANS-RXN_REVERSE | N-acetyl-alpha-D-glucosaminyl-diphospho-ditrans,octacis-undecaprenol: C63H103NO12P2 + uridine-5+-phosphate: C9H11N2O9P -> ditrans,octacis-undecaprenyl phosphate: C55H89O4P + UDP-alpha-N-acetyl-D-glucosamine: C17H25N3O17P2 | CCO-CYTOSOL | - | - | -
_2.7.8.6-RXN: 2.7.8.6-RXN | ditrans,octacis-undecaprenyl phosphate: C55H89O4P + UDP-D-galactose: C15H22N2O17P2 <-> alpha-D-galactosyl-diphosphoundecaprenol: C61H100O12P2 + uridine-5+-phosphate: C9H11N2O9P | CCO-CYTOSOL | - | - | -
_2.7.8.6-RXN_REVERSE: 2.7.8.6-RXN_REVERSE | uridine-5+-phosphate: C9H11N2O9P + alpha-D-galactosyl-diphosphoundecaprenol: C61H100O12P2 -> ditrans,octacis-undecaprenyl phosphate: C55H89O4P + UDP-D-galactose: C15H22N2O17P2 | CCO-CYTOSOL | - | - | -
UNDECAPRENOL-KINASE-RXN_REVERSE | ADP: C10H12N5O10P2 + H+: H + ditrans,octacis-undecaprenyl phosphate: C55H89O4P -> di-trans,octacis-undecaprenol: C55H90O + ATP: C10H12N5O13P3 | CCO-CYTOSOL | - | - | -
_2.4.1.123-RXN: 2.4.1.123-RXN | myo-inositol: C6H12O6 + UDP-D-galactose: C15H22N2O17P2 -> H+: H + galactinol: C12H22O11 + UDP: C9H11N2O12P2 | CCO-CYTOSOL | - | - | -
RXN-8292 | sequoyitol: C7H14O6 + galactinol: C12H22O11 <-> D-galactosylononitol: C13H24O11 + myo-inositol: C6H12O6 | CCO-CYTOSOL | - | - | -
RXN-8282 | raffinose: C18H32O16 + D-galactosylononitol: C13H24O11 <-> stachyose: C24H42O21 + D-ononitol: C7H14O6 | CCO-CYTOSOL | - | - | -
_2.4.1.67-RXN: 2.4.1.67-RXN | galactinol: C12H22O11 + raffinose: C18H32O16 <-> myo-inositol: C6H12O6 + stachyose: C24H42O21 | CCO-CYTOSOL | - | - | -
_2.4.1.67-RXN_REVERSE: 2.4.1.67-RXN_REVERSE | stachyose: C24H42O21 + myo-inositol: C6H12O6 -> galactinol: C12H22O11 + raffinose: C18H32O16 | CCO-CYTOSOL | - | - | -
_2.4.1.166-RXN: 2.4.1.166-RXN | 2 raffinose: C18H32O16 <-> sucrose: C12H22O11 + 1F-alpha-D-Galactosylraffinose: C24H42O21 | CCO-CYTOSOL | - | - | -
_2.4.1.166-RXN_REVERSE: 2.4.1.166-RXN_REVERSE | sucrose: C12H22O11 + 1F-alpha-D-Galactosylraffinose: C24H42O21 -> 2 raffinose: C18H32O16 | CCO-CYTOSOL | - | - | -
_2.4.1.167-RXN: 2.4.1.167-RXN | sucrose: C12H22O11 + UDP-D-galactose: C15H22N2O17P2 <-> H+: H + 6F-alpha-D-galactosylsucrose: C18H32O16 + UDP: C9H11N2O12P2 | CCO-CYTOSOL | - | - | -
_2.4.1.167-RXN_REVERSE: 2.4.1.167-RXN_REVERSE | 6F-alpha-D-galactosylsucrose: C18H32O16 + H+: H + UDP: C9H11N2O12P2 -> sucrose: C12H22O11 + UDP-D-galactose: C15H22N2O17P2 | CCO-CYTOSOL | - | - | -
_2.4.1.82-RXN: 2.4.1.82-RXN | galactinol: C12H22O11 + sucrose: C12H22O11 -> myo-inositol: C6H12O6 + raffinose: C18H32O16 | CCO-CYTOSOL | - | - | -
RXN-8433 | melibiose: C12H22O11 + galactinol: C12H22O11 <-> manninotriose: C18H32O16 + myo-inositol: C6H12O6 | CCO-CYTOSOL | - | - | -
RXN-8433_REVERSE | manninotriose: C18H32O16 + myo-inositol: C6H12O6 -> galactinol: C12H22O11 + melibiose: C12H22O11 | CCO-CYTOSOL | - | - | -
RXN-10953 | 1D-myo-inositol (5)-monophosphate: C6H11O9P + H2O: H2O <-> myo-inositol: C6H12O6 + phosphate: HO4P | CCO-CYTOSOL | - | - | -
RXN-10954: RXN-10949 | 1D-myo-inositol (6)-monophosphate: C6H11O9P + H2O: H2O <-> myo-inositol: C6H12O6 + phosphate: HO4P | CCO-CYTOSOL | - | - | -
_3.1.4.44-RXN: 3.1.4.44-RXN | sn-glycero-3-phospho-1-inositol: C9H18O11P + H2O: H2O <-> H+: H + myo-inositol: C6H12O6 + sn-glycerol-3-phosphate: C3H7O6P | CCO-CYTOSOL | - | - | -
_2.4.1.137-RXN: 2.4.1.137-RXN | sn-glycerol-3-phosphate: C3H7O6P + UDP-D-galactose: C15H22N2O17P2 <-> H+: H + 2-(alpha-D-galactosyl)-sn-glycerol 3-phosphate: C9H17O11P + UDP: C9H11N2O12P2 | CCO-CYTOSOL | - | - | -
_2.4.1.137-RXN_REVERSE: 2.4.1.137-RXN_REVERSE | 2-(alpha-D-galactosyl)-sn-glycerol 3-phosphate: C9H17O11P + H+: H + UDP: C9H11N2O12P2 -> sn-glycerol-3-phosphate: C3H7O6P + UDP-D-galactose: C15H22N2O17P2 | CCO-CYTOSOL | - | - | -
_2.4.1.96-RXN: 2.4.1.96-RXN | sn-glycerol-3-phosphate: C3H7O6P + UDP-D-galactose: C15H22N2O17P2 <-> H+: H + alpha-D-galactosyl-(1,1+)-sn-glycerol 3-phosphate: C9H17O11P + UDP: C9H11N2O12P2 | CCO-CYTOSOL | - | - | -
_2.4.1.96-RXN_REVERSE: 2.4.1.96-RXN_REVERSE | H+: H + alpha-D-galactosyl-(1,1+)-sn-glycerol 3-phosphate: C9H17O11P + UDP: C9H11N2O12P2 -> sn-glycerol-3-phosphate: C3H7O6P + UDP-D-galactose: C15H22N2O17P2 | CCO-CYTOSOL | - | - | -
_2.7.7.39-RXN: 2.7.7.39-RXN | H+: H + sn-glycerol-3-phosphate: C3H7O6P + CTP: C9H12N3O14P3 -> CDP-glycerol: C12H19N3O13P2 + diphosphate: HO7P2 | CCO-CYTOSOL | - | - | -
_2.7.7.44-RXN: 2.7.7.44-RXN | H+: H + alpha-D-glucuronate 1-phosphate: C6H8O10P + UTP: C9H11N2O15P3 <-> UDP-D-glucuronate: C15H19N2O18P2 + diphosphate: HO7P2 | CCO-CYTOSOL | - | - | -
_2.7.7.45-RXN: 2.7.7.45-RXN | H+: H + 2 GTP: C10H12N5O14P3 <-> P1,P4-bis(5+-guanosyl) tetraphosphate: C20H24N10O21P4 + diphosphate: HO7P2 | CCO-CYTOSOL | - | - | -
_2.7.7.45-RXN_REVERSE: 2.7.7.45-RXN_REVERSE | diphosphate: HO7P2 + P1,P4-bis(5+-guanosyl) tetraphosphate: C20H24N10O21P4 -> 2 GTP: C10H12N5O14P3 + H+: H | CCO-CYTOSOL | - | - | -
_3.6.5.1-RXN: 3.6.5.1-RXN | GTP: C10H12N5O14P3 + H2O: H2O -> H+: H + GDP: C10H12N5O11P2 + phosphate: HO4P | CCO-CYTOSOL | - | - | -
RXN-12040_REVERSE | GDP: C10H12N5O11P2 + H+: H + 2-[2-O-(alpha-D-mannopyranosyl)-alpha-D-glucopyranosyl]-D-glycerate: C15H25O14 -> GDP-alpha-D-mannose: C16H23N5O16P2 + 2-O-(alpha-D-glucopyranosyl)-D-glycerate: C9H15O9 | CCO-CYTOSOL | - | - | -
_2.7.7.13-RXN_REVERSE: 2.7.7.13-RXN_REVERSE | diphosphate: HO7P2 + GDP-alpha-D-mannose: C16H23N5O16P2 -> GTP: C10H12N5O14P3 + alpha-D-mannose 1-phosphate: C6H11O9P + H+: H | CCO-CYTOSOL | - | - | -
_3.6.5.3-RXN: 3.6.5.3-RXN | GTP: C10H12N5O14P3 + H2O: H2O -> H+: H + GDP: C10H12N5O11P2 + phosphate: HO4P | CCO-CYTOSOL | - | - | -
RXN-10786_REVERSE | GDP: C10H12N5O11P2 + H+: H + glucose-1-phosphate: C6H11O9P -> phosphate: HO4P + GDP-alpha-D-glucose: C16H23N5O16P2 | CCO-CYTOSOL | - | - | -
_2.7.7.34-RXN_REVERSE: 2.7.7.34-RXN_REVERSE | diphosphate: HO7P2 + GDP-alpha-D-glucose: C16H23N5O16P2 -> GTP: C10H12N5O14P3 + H+: H + alpha-D-glucose 1-phosphate: C6H11O9P | CCO-CYTOSOL | - | - | -
RXN0-5184 | a 1,4-alpha-D-glucan: + phosphate: HO4P <-> a 1,4-alpha-D-glucan: + alpha-D-glucose 1-phosphate: C6H11O9P | CCO-CYTOSOL | - | - | -
_13-BETA-GLUCAN-PHOSPHORYLASE-RXN: 13-BETA-GLUCAN-PHOSPHORYLASE-RXN | phosphate: HO4P + a 1,3-beta-D-glucan: <-> alpha-D-glucose 1-phosphate: C6H11O9P + a 1,3-beta-D-glucan: | CCO-CYTOSOL | - | - | -
_13-BETA-OLIGOGLUCAN-PHOSPHORYLASE-RXN: 13-BETA-OLIGOGLUCAN-PHOSPHORYLASE-RXN | phosphate: HO4P + a 1,3-beta-D-glucan: <-> alpha-D-glucose 1-phosphate: C6H11O9P + a 1,3-beta-D-glucan: | CCO-CYTOSOL | - | - | -
RXN-12392 | a linear malto-oligosaccharide: + phosphate: HO4P <-> alpha-D-glucose 1-phosphate: C6H11O9P + a linear malto-oligosaccharide: | CCO-CYTOSOL | - | - | -
GLUCOSE-1-PHOSPHAT-RXN[CCO-CYTOSOL]-GLC-1-P/WATER//Pi/D-Glucose.41. | alpha-D-glucose 1-phosphate: C6H11O9P + H2O: H2O -> phosphate: HO4P + D-glucose: C6H12O6 | CCO-CYTOSOL | - | - | -
RXN-12958: 3-O-alpha-D-glucopyranosyl-D-glucopyranose:phosphate beta-D-glucosyltransferase | nigerose: C12H22O11 + phosphate: HO4P <-> D-glucose: C6H12O6 + beta-D-glucose 1-phosphate: C6H11O9P | CCO-CYTOSOL | - | - | -
ALPHAALPHA-TREHALOSE-PHOSPHORYLASE-RXN_REVERSE | beta-D-glucose 1-phosphate: C6H11O9P + beta-D-glucose: C6H12O6 -> phosphate: HO4P + trehalose: C12H22O11 | CCO-CYTOSOL | - | - | -
CELLODEXTRIN-PHOSPHORYLASE-RXN: (1->4)-beta-D-glucan:phosphate alpha-D-glucosyltransferase | a cellodextrin: + phosphate: HO4P -> a 1,4-beta-D-glucan: + alpha-D-glucose 1-phosphate: C6H11O9P | CCO-CYTOSOL | - | - | -
_3.1.4.51-RXN: 3.1.4.51-RXN | H2O: H2O + 6-(D-glucose-1-phospho)-D-mannosylglycoprotein: C40H67N5O31P <-> H+: H + alpha-D-glucose 1-phosphate: C6H11O9P + D-mannosylglycoprotein: C34H57N5O23 | CCO-CYTOSOL | - | - | -
_2.7.8.19-RXN: 2.7.8.19-RXN | UDP-D-glucose: C15H22N2O17P2 + D-mannosylglycoprotein: C34H57N5O23 <-> H+: H + 6-(D-glucose-1-phospho)-D-mannosylglycoprotein: C40H67N5O31P + uridine-5+-phosphate: C9H11N2O9P | CCO-CYTOSOL | - | - | -
_2.7.8.19-RXN_REVERSE: 2.7.8.19-RXN_REVERSE | 6-(D-glucose-1-phospho)-D-mannosylglycoprotein: C40H67N5O31P + H+: H + uridine-5+-phosphate: C9H11N2O9P -> UDP-D-glucose: C15H22N2O17P2 + D-mannosylglycoprotein: C34H57N5O23 | CCO-CYTOSOL | - | - | -
_3.1.4.51-RXN_REVERSE: 3.1.4.51-RXN_REVERSE | D-mannosylglycoprotein: C34H57N5O23 + H+: H + alpha-D-glucose 1-phosphate: C6H11O9P -> H2O: H2O + 6-(D-glucose-1-phospho)-D-mannosylglycoprotein: C40H67N5O31P | CCO-CYTOSOL | - | - | -
FATTY-ACYL-ETHYL-ESTER-SYNTHASE-RXN: FAEES | a long-chain-fatty-acyl ethyl ester: + H2O: H2O <-> a long-chain fatty acid: + ethanol: C2H6O | CCO-CYTOSOL | - | - | -
URETHANASE-RXN_REVERSE | ethanol: C2H6O + CO2: CO2 + ammonia: H3N -> H2O: H2O + urethan: C3H7NO2 | CCO-CYTOSOL | - | - | -
RXN-12430 | 1-16:0-2-18:2-phosphatidylcholine: C42H80NO8P + H2O: H2O <-> 2-18:2(9Z,12Z)-lysophosphatidylcholine: C26H50NO7P + palmitate: C16H31O2 + H+: H | CCO-CYTOSOL | - | - | -
RXN-12430_REVERSE | palmitate: C16H31O2 + H+: H + 2-18:2(9Z,12Z)-lysophosphatidylcholine: C26H50NO7P -> H2O: H2O + 1-16:0-2-18:2-phosphatidylcholine: C42H80NO8P | CCO-CYTOSOL | - | - | -
RXN-12433 | a 1,3-diacylglycerol: + H2O: H2O <-> a monoacylglycerol: + a fatty acid: | CCO-CYTOSOL | - | - | -
RXN-12434 | a 1,2-diacylglycerol: + H2O: H2O <-> a monoacylglycerol: + a fatty acid: | CCO-CYTOSOL | - | - | -
RXN-12438 | a 1-lysophosphatidylcholine: + H2O: H2O <-> a phosphatidylcholine: + a fatty acid: | CCO-CYTOSOL | - | - | -
_3.1.1.77-RXN: 3.1.1.77-RXN | a 3-(acyloxy)acyl group of bacterial toxin: C60H112NO14P <-> a 3-hydroxyacyl group of bacterial toxin: C34H64NO12P + a fatty acid: | CCO-CYTOSOL | - | - | -
_3.5.1.69-RXN: 3.5.1.69-RXN | a glycosphingolipid: + H2O: H2O <-> a lyso-glycosphingolipid: + a fatty acid: | CCO-CYTOSOL | - | - | -
RXN-12340: GcSM deacylase | a D-glucosyl-N-acylsphingosine: + H2O: H2O <-> a fatty acid: + D-glucosyl-sphingosine: C24H48NO7 | CCO-CYTOSOL | - | - | -
RXN-12340_REVERSE | a fatty acid: + D-glucosyl-sphingosine: C24H48NO7 -> H2O: H2O + a D-glucosyl-N-acylsphingosine: | CCO-CYTOSOL | - | - | -
RXN-12686 | pheophytin b: C55H69N4O6 + H2O: H2O <-> H+: H + pheophorbide b: C35H30N4O6 + phytol: C20H40O | CCO-CYTOSOL | - | - | -
RXN-12686_REVERSE | H+: H + pheophorbide b: C35H30N4O6 + phytol: C20H40O -> H2O: H2O + pheophytin b: C55H69N4O6 | CCO-CYTOSOL | - | - | -
STEROID-LACTONASE-RXN: Testololactone lactonohydrolase | H2O: H2O + testololactone: C19H26O3 <-> H+: H + testolate: C19H27O4 | CCO-CYTOSOL | - | - | -
_2.4.1.163-RXN: 2.4.1.163-RXN | lactotetraosylceramide: + UDP-alpha-N-acetyl-D-glucosamine: C17H25N3O17P2 <-> N-acetyl-D-glucosaminyl-1,3-beta-D-galactosyl-1,4-N-acetyl-beta-D-glucosaminyl-1,3-beta-D-galactosyl-1,4-beta-D-glucosyceramide: + H+: H + UDP: C9H11N2O12P2 | CCO-CYTOSOL | - | - | -
_2.4.1.163-RXN_REVERSE: 2.4.1.163-RXN_REVERSE | H+: H + N-acetyl-D-glucosaminyl-1,3-beta-D-galactosyl-1,4-N-acetyl-beta-D-glucosaminyl-1,3-beta-D-galactosyl-1,4-beta-D-glucosyceramide: + UDP: C9H11N2O12P2 -> lactotetraosylceramide: + UDP-alpha-N-acetyl-D-glucosamine: C17H25N3O17P2 | CCO-CYTOSOL | - | - | -
_2.4.1.164-RXN: 2.4.1.164-RXN | lactotetraosylceramide: + UDP-alpha-N-acetyl-D-glucosamine: C17H25N3O17P2 <-> N-acetyl-D-glucosaminyl-1,6-beta-D-galactosyl-1,4-N-acetyl-beta-D-glucosaminyl-1,3-beta-D-galactosyl-1,4 beta-D-glucosylceramide: + H+: H + UDP: C9H11N2O12P2 | CCO-CYTOSOL | - | - | -
_2.4.1.164-RXN_REVERSE: 2.4.1.164-RXN_REVERSE | N-acetyl-D-glucosaminyl-1,6-beta-D-galactosyl-1,4-N-acetyl-beta-D-glucosaminyl-1,3-beta-D-galactosyl-1,4 beta-D-glucosylceramide: + H+: H + UDP: C9H11N2O12P2 -> lactotetraosylceramide: + UDP-alpha-N-acetyl-D-glucosamine: C17H25N3O17P2 | CCO-CYTOSOL | - | - | -
RXN-12229_REVERSE | H+: H + lactotetraosylceramide: + UDP: C9H11N2O12P2 -> N-acetyl-D-glucosaminyl-1,3-beta-D-galactosyl-1,4-beta-D-glucosylceramide: + UDP-D-galactose: C15H22N2O17P2 | CCO-CYTOSOL | - | - | -
_2.4.1.206-RXN: 2.4.1.206-RXN | a beta-D-galactosyl-(1-4)-beta-D-glucosyl-(1--1)-ceramide: + UDP-alpha-N-acetyl-D-glucosamine: C17H25N3O17P2 <-> H+: H + N-acetyl-D-glucosaminyl-1,3-beta-D-galactosyl-1,4-beta-D-glucosylceramide: + UDP: C9H11N2O12P2 | CCO-CYTOSOL | - | - | -
_2.4.1.86-RXN: 2.4.1.86-RXN | UDP-D-galactose: C15H22N2O17P2 + N-acetyl-D-glucosaminyl-1,3-beta-D-galactosyl-1,4-beta-D-glucosylceramide: <-> H+: H + UDP: C9H11N2O12P2 + 1,3-beta-D-galactosyl-N-acetyl-D-glucosaminyl-1,3-beta-D-galactosyl-1,4-D-glucosylceramide: | CCO-CYTOSOL | - | - | -
_2.4.1.165-RXN: 2.4.1.165-RXN | UDP-N-acetyl-D-galactosamine: C17H25N3O17P2 + N-acetylneuraminyl-2,3-alpha-D-galactosyl-1,4-beta-D-glucosylceramide: <-> H+: H + UDP: C9H11N2O12P2 + N-acetyl-beta-D-galactosaminyl-1,4-(N-acetyl-alpha-neuraminyl-2,3)-alpha-D-galactosyl-1,4-beta-D-glucosylceramide: | CCO-CYTOSOL | - | - | -
_2.4.1.165-RXN_REVERSE: 2.4.1.165-RXN_REVERSE | N-acetyl-beta-D-galactosaminyl-1,4-(N-acetyl-alpha-neuraminyl-2,3)-alpha-D-galactosyl-1,4-beta-D-glucosylceramide: + H+: H + UDP: C9H11N2O12P2 -> N-acetylneuraminyl-2,3-alpha-D-galactosyl-1,4-beta-D-glucosylceramide: + UDP-N-acetyl-D-galactosamine: C17H25N3O17P2 | CCO-CYTOSOL | - | - | -
_2.4.1.92-RXN: 2.4.1.92-RXN | N-acetylneuraminyl-2,3-alpha-D-galactosyl-1,4-beta-D-glucosylceramide: + UDP-N-acetyl-D-galactosamine: C17H25N3O17P2 <-> an N-acetyl-D-galactosaminyl-(N-acetylneuraminyl)-D-galactosyl-D-glucosylceramide: + H+: H + UDP: C9H11N2O12P2 | CCO-CYTOSOL | - | - | -
_2.4.1.92-RXN_REVERSE: 2.4.1.92-RXN_REVERSE | H+: H + an N-acetyl-D-galactosaminyl-(N-acetylneuraminyl)-D-galactosyl-D-glucosylceramide: + UDP: C9H11N2O12P2 -> N-acetylneuraminyl-2,3-alpha-D-galactosyl-1,4-beta-D-glucosylceramide: + UDP-N-acetyl-D-galactosamine: C17H25N3O17P2 | CCO-CYTOSOL | - | - | -
_2.4.99.9-RXN_REVERSE: 2.4.99.9-RXN_REVERSE | N-acetylneuraminyl-2,3-alpha-D-galactosyl-1,4-beta-D-glucosylceramide: + CMP: C9H12N3O8P -> CMP-N-acetylneuraminate: C20H29N4O16P + a beta-D-galactosyl-(1-4)-beta-D-glucosyl-(1--1)-ceramide: | CCO-CYTOSOL | - | - | -
_2.4.1.228-RXN: 2.4.1.228-RXN | a beta-D-galactosyl-(1-4)-beta-D-glucosyl-(1--1)-ceramide: + UDP-D-galactose: C15H22N2O17P2 <-> H+: H + alpha-D-galactosyl-(1-4)-beta-D-galactosyl-(1-4)-D-glucosylceramide: + UDP: C9H11N2O12P2 | CCO-CYTOSOL | - | - | -
_2.4.1.79-RXN: 2.4.1.79-RXN | alpha-D-galactosyl-(1-4)-beta-D-galactosyl-(1-4)-D-glucosylceramide: + UDP-N-acetyl-D-galactosamine: C17H25N3O17P2 <-> H+: H + N-acetyl-galactosaminyl-(1,3)-D-galactosyl-(1,4)-D-galactosyl-(1,4)-D-glucosylceramide: + UDP: C9H11N2O12P2 | CCO-CYTOSOL | - | - | -
_2.4.1.88-RXN: 2.4.1.88-RXN | N-acetyl-galactosaminyl-(1,3)-D-galactosyl-(1,4)-D-galactosyl-(1,4)-D-glucosylceramide: + UDP-N-acetyl-D-galactosamine: C17H25N3O17P2 <-> H+: H + forssman hapten: + UDP: C9H11N2O12P2 | CCO-CYTOSOL | - | - | -
_2.4.1.88-RXN_REVERSE: 2.4.1.88-RXN_REVERSE | forssman hapten: + H+: H + UDP: C9H11N2O12P2 -> N-acetyl-galactosaminyl-(1,3)-D-galactosyl-(1,4)-D-galactosyl-(1,4)-D-glucosylceramide: + UDP-N-acetyl-D-galactosamine: C17H25N3O17P2 | CCO-CYTOSOL | - | - | -
_2.4.1.79-RXN_REVERSE: 2.4.1.79-RXN_REVERSE | N-acetyl-galactosaminyl-(1,3)-D-galactosyl-(1,4)-D-galactosyl-(1,4)-D-glucosylceramide: + H+: H + UDP: C9H11N2O12P2 -> UDP-N-acetyl-D-galactosamine: C17H25N3O17P2 + alpha-D-galactosyl-(1-4)-beta-D-galactosyl-(1-4)-D-glucosylceramide: | CCO-CYTOSOL | - | - | -
_2.4.1.228-RXN_REVERSE: 2.4.1.228-RXN_REVERSE | alpha-D-galactosyl-(1-4)-beta-D-galactosyl-(1-4)-D-glucosylceramide: + H+: H + UDP: C9H11N2O12P2 -> a beta-D-galactosyl-(1-4)-beta-D-glucosyl-(1--1)-ceramide: + UDP-D-galactose: C15H22N2O17P2 | CCO-CYTOSOL | - | - | -
RXN-12119_REVERSE | a beta-D-galactosyl-(1-4)-beta-D-glucosyl-(1--1)-ceramide: + H+: H + UDP: C9H11N2O12P2 -> a D-glucosyl-N-acylsphingosine: + UDP-D-galactose: C15H22N2O17P2 | CCO-CYTOSOL | - | - | -
_2.4.1.133-RXN: 2.4.1.133-RXN | O-beta-D-xylosyl-[core protein]: + UDP-D-galactose: C15H22N2O17P2 -> beta-D-galactosyl-(1-4)-beta-D-xylosyl-[core protein]: + H+: H + UDP: C9H11N2O12P2 | CCO-CYTOSOL | - | - | -
_2.4.1.134-RXN: 2.4.1.134-RXN | beta-D-galactosyl-(1-4)-beta-D-xylosyl-[core protein]: + UDP-D-galactose: C15H22N2O17P2 -> beta-D-galactosyl-(1-3)-beta-D-galactosyl-(1-4)-beta-D-xylosyl-[core protein]: + UDP: C9H11N2O12P2 | CCO-CYTOSOL | - | - | -
_2.4.1.135-RXN: 2.4.1.135-RXN | UDP-D-glucuronate: C15H19N2O18P2 + beta-D-galactosyl-(1-3)-beta-D-galactosyl-(1-4)-beta-D-xylosyl-[core protein]: -> UDP: C9H11N2O12P2 + beta-D-glucuronosyl-(1-3)-beta-D-galactosyl-(1-3)-beta-D-galactosyl-(1-4)-beta-D-xylosyl-[core protein]: | CCO-CYTOSOL | - | - | -
_2.4.1.159-RXN: 2.4.1.159-RXN | a flavonol-3-O-D-glucoside: + UDP-L-rhamnose: C15H22N2O16P2 <-> a flavonol 3-O-[beta-L-rhamnosyl-(1-6)-beta-D-glucoside]: + UDP: C9H11N2O12P2 | CCO-CYTOSOL | - | - | -
_2.4.1.159-RXN_REVERSE: 2.4.1.159-RXN_REVERSE | a flavonol 3-O-[beta-L-rhamnosyl-(1-6)-beta-D-glucoside]: + UDP: C9H11N2O12P2 -> UDP-L-rhamnose: C15H22N2O16P2 + a flavonol-3-O-D-glucoside: | CCO-CYTOSOL | - | - | -
RXN-10740_REVERSE | NADP+: C21H25N7O17P3 + UDP-L-rhamnose: C15H22N2O16P2 -> H+: H + UDP-4-keto-rhamnose: C15H20N2O16P2 + NADPH: C21H26N7O17P3 | CCO-CYTOSOL | - | - | -
RXN-11209_REVERSE | thymine: C5H6N2O2 + H+: H + NADPH: C21H26N7O17P3 -> 5,6-dihydrothymine: C5H8N2O2 + NADP+: C21H25N7O17P3 | CCO-CYTOSOL | - | - | -
RXN-8855_REVERSE | H2O: H2O + NADP+: C21H25N7O17P3 + 10beta,14beta-dihydroxytaxa-4(20),11-dien-5alpha-yl acetate: C22H34O4 -> oxygen: O2 + H+: H + 10beta-hydroxytaxa-4(20),11-dien-5alpha-yl acetate: C22H34O3 + NADPH: C21H26N7O17P3 | CCO-CYTOSOL | - | - | -
_1.3.1.2-RXN_REVERSE: 1.3.1.2-RXN_REVERSE | H+: H + NADPH: C21H26N7O17P3 + uracil: C4H4N2O2 -> 5,6-dihydrouracil: C4H6N2O2 + NADP+: C21H25N7O17P3 | CCO-CYTOSOL | - | - | -
_2.4.2.20-RXN_REVERSE: 2.4.2.20-RXN_REVERSE | 5-phospho-alpha-D-ribose 1-diphosphate: C5H8O14P3 + 5,6-dihydrouracil: C4H6N2O2 -> diphosphate: HO7P2 + a 2,4-dioxotetrahydropyrimidine D-ribonucleotide: C9H13N2O9P | CCO-CYTOSOL | - | - | -
_2.7.7.46-RXN: 2.7.7.46-RXN | a nucleoside triphosphate: + gentamicin: C21H48N5O7 <-> diphosphate: HO7P2 + 2-nucleotidylgentamicin: + 5 H+: H | CCO-CYTOSOL | - | - | -
_2.7.7.60-RXN: 2.7.7.60-RXN | H+: H + 2-C-methyl-D-erythritol-4-phosphate: C5H11O7P + CTP: C9H12N3O14P3 <-> 4-(cytidine 5+-diphospho)-2-C-methyl-D-erythritol: C14H23N3O14P2 + diphosphate: HO7P2 | CCO-CYTOSOL | - | - | -
DNA-DIRECTED-DNA-POLYMERASE-RXN | a deoxyribonucleoside triphosphate: + DNAn: <-> diphosphate: HO7P2 + DNAn: | CCO-CYTOSOL | - | - | -
DNA-NUCLEOTIDYLEXOTRANSFERASE-RXN | a deoxyribonucleoside triphosphate: + DNAn: <-> diphosphate: HO7P2 + DNAn: | CCO-CYTOSOL | - | - | -
RNA-DIRECTED-DNA-POLYMERASE-RXN | a deoxyribonucleoside triphosphate: + DNAn: <-> diphosphate: HO7P2 + DNAn: | CCO-CYTOSOL | - | - | -
_3.1.11.2-RXN: 3.1.11.2-RXN | DNAn: <-> DNAn: + a nucleoside monophosphate: | CCO-CYTOSOL | - | - | -
_3.1.21.4-RXN: 3.1.21.4-RXN | DNAn: <-> a double stranded DNA with 5+-terminal phosphate: | CCO-CYTOSOL | - | - | -
_3.1.21.5-RXN: 3.1.21.5-RXN | DNAn: <-> a double stranded DNA with 5+-terminal phosphate: | CCO-CYTOSOL | - | - | -
_3.1.21.5-RXN_REVERSE: 3.1.21.5-RXN_REVERSE | a double stranded DNA with 5+-terminal phosphate: -> DNAn: | CCO-CYTOSOL | - | - | -
_3.1.21.7-RXN: 3.1.21.7-RXN | DNAn: <-> a 3+-hydroxy terminated DNA: + a 5+-phospho terminated DNA: | CCO-CYTOSOL | - | - | -
_3.1.21.7-RXN_REVERSE: 3.1.21.7-RXN_REVERSE | a 5+-phospho terminated DNA: + a 3+-hydroxy terminated DNA: -> DNAn: | CCO-CYTOSOL | - | - | -
_3.2.2.23-RXN: 3.2.2.23-RXN | a DNA containing 2,6-diamino-4-hydroxy-5-formamidopyrimidine: + H2O: H2O <-> 2,6-diamino-4-hydroxy-5-formamidopyrimidine: C5H7N5O2 + DNAn: | CCO-CYTOSOL | - | - | -
_3.2.2.23-RXN_REVERSE: 3.2.2.23-RXN_REVERSE | 2,6-diamino-4-hydroxy-5-formamidopyrimidine: C5H7N5O2 + DNAn: -> H2O: H2O + a DNA containing 2,6-diamino-4-hydroxy-5-formamidopyrimidine: | CCO-CYTOSOL | - | - | -
_3-OXOADIPATE-ENOL-LACTONASE-RXN: 3-OXOADIPATE-ENOL-LACTONASE-RXN | H2O: H2O + 3-oxoadipate enol lactone: C6H5O4 -> H+: H + 3-oxoadipate: C6H6O5 | CCO-CYTOSOL | - | - | -
_2.4.1.179-RXN: 2.4.1.179-RXN | D-galactosyl-1,4-beta-D-glucosyl-R: + UDP-D-galactose: C15H22N2O17P2 <-> H+: H + D-galactosyl-1,3-beta-D-galactosyl-1,4-beta-D-glucosyl-R: + UDP: C9H11N2O12P2 | CCO-CYTOSOL | - | - | -
_2.4.1.179-RXN_REVERSE: 2.4.1.179-RXN_REVERSE | D-galactosyl-1,3-beta-D-galactosyl-1,4-beta-D-glucosyl-R: + H+: H + UDP: C9H11N2O12P2 -> D-galactosyl-1,4-beta-D-glucosyl-R: + UDP-D-galactose: C15H22N2O17P2 | CCO-CYTOSOL | - | - | -
_2.4.1.205-RXN: 2.4.1.205-RXN | a galactogen: + UDP-D-galactose: C15H22N2O17P2 <-> a galactogen: + UDP: C9H11N2O12P2 | CCO-CYTOSOL | - | - | -
_2.4.1.205-RXN_REVERSE: 2.4.1.205-RXN_REVERSE | a galactogen: + UDP: C9H11N2O12P2 -> a galactogen: + UDP-D-galactose: C15H22N2O17P2 | CCO-CYTOSOL | - | - | -
_2.4.1.234-RXN: 2.4.1.234-RXN | UDP-D-galactose: C15H22N2O17P2 + kaempferol: C15H9O6 <-> H+: H + UDP: C9H11N2O12P2 + kaempferol 3-O-beta-D-galactoside: C21H19O11 | CCO-CYTOSOL | - | - | -
_2.4.1.234-RXN_REVERSE: 2.4.1.234-RXN_REVERSE | H+: H + kaempferol 3-O-beta-D-galactoside: C21H19O11 + UDP: C9H11N2O12P2 -> UDP-D-galactose: C15H22N2O17P2 + kaempferol: C15H9O6 | CCO-CYTOSOL | - | - | -
_2.4.1.37-RXN: 2.4.1.37-RXN | a glycoprotein-alpha-L-fucosyl-(1,2)-D-galactose: + UDP-D-galactose: C15H22N2O17P2 <-> UDP: C9H11N2O12P2 + a galactosyl-(1-3)-[alpha-L-fucosyl(1-2)]-D-galactosyl-R: | CCO-CYTOSOL | - | - | -
_2.4.1.37-RXN_REVERSE: 2.4.1.37-RXN_REVERSE | UDP: C9H11N2O12P2 + a galactosyl-(1-3)-[alpha-L-fucosyl(1-2)]-D-galactosyl-R: -> UDP-D-galactose: C15H22N2O17P2 + a glycoprotein-alpha-L-fucosyl-(1,2)-D-galactose: | CCO-CYTOSOL | - | - | -
_2.4.1.40-RXN: 2.4.1.40-RXN | a glycoprotein-alpha-L-fucosyl-(1,2)-D-galactose: + UDP-N-acetyl-D-galactosamine: C17H25N3O17P2 <-> glycoprotein N-acetyl-alpha-D-galactosaminyl-(1,3)-[alpha-L-fucosyl-(1,2)]-D-galactose: + UDP: C9H11N2O12P2 + H+: H | CCO-CYTOSOL | - | - | -
_2.4.1.40-RXN_REVERSE: 2.4.1.40-RXN_REVERSE | H+: H + glycoprotein N-acetyl-alpha-D-galactosaminyl-(1,3)-[alpha-L-fucosyl-(1,2)]-D-galactose: + UDP: C9H11N2O12P2 -> UDP-N-acetyl-D-galactosamine: C17H25N3O17P2 + a glycoprotein-alpha-L-fucosyl-(1,2)-D-galactose: | CCO-CYTOSOL | - | - | -
_2.4.1.174-RXN: 2.4.1.174-RXN | D-glucuronyl-1,3-beta-D-galactosylproteoglycan: + UDP-N-acetyl-D-galactosamine: C17H25N3O17P2 -> N-acetyl-D-galactosaminyl-1,4-beta-D-glucuronyl-1,3-beta-D-galactosyl-[proteoglycan]: + H+: H + UDP: C9H11N2O12P2 | CCO-CYTOSOL | - | - | -
_2.4.1.192-RXN: 2.4.1.192-RXN | UDP-D-glucose: C15H22N2O17P2 + (20S,22S,25S)-22,25-epoxyfurost-5-ene-3-beta,26-diol: C27H42O4 <-> H+: H + (20S,22S,25S)-22,25-epoxyfurost-5-ene-3-beta,26-diol 3-o-beta-D-glucoside: C33H52O9 + UDP: C9H11N2O12P2 | CCO-CYTOSOL | - | - | -
_2.4.1.193-RXN: 2.4.1.193-RXN | UDP-D-glucose: C15H22N2O17P2 + (25S)-5-beta-spirostan-3-beta-ol: C27H44O3 <-> H+: H + (25S)-5beta-spirostan-3beta-ol 3-O-beta-D- glucoside: C33H54O8 + UDP: C9H11N2O12P2 | CCO-CYTOSOL | - | - | -
_2.4.1.194-RXN: 2.4.1.194-RXN | UDP-D-glucose: C15H22N2O17P2 + 4-hydroxybenzoate: C7H5O3 <-> H+: H + 4-(beta-D-glucosyloxy)benzoate: C13H15O8 + UDP: C9H11N2O12P2 | CCO-CYTOSOL | - | - | -
_2.4.1.194-RXN_REVERSE: 2.4.1.194-RXN_REVERSE | H+: H + 4-(beta-D-glucosyloxy)benzoate: C13H15O8 + UDP: C9H11N2O12P2 -> UDP-D-glucose: C15H22N2O17P2 + 4-hydroxybenzoate: C7H5O3 | CCO-CYTOSOL | - | - | -
RXN-12262: crocetin glucosyltransferase | 4 UDP-D-glucose: C15H22N2O17P2 + crocetin: C20H22O4 <-> 4 UDP: C9H11N2O12P2 + crocin: C44H64O24 + 2 H+: H | CCO-CYTOSOL | - | - | -
RXN-12262_REVERSE | 2 H+: H + crocin: C44H64O24 + 4 UDP: C9H11N2O12P2 -> 4 UDP-D-glucose: C15H22N2O17P2 + crocetin: C20H22O4 | CCO-CYTOSOL | - | - | -
_2.4.1.208-RXN: 2.4.1.208-RXN | a 1,2-diacyl-3-O-(alpha-D-glucopyranosyl)-sn-glycerol: + UDP-D-glucose: C15H22N2O17P2 <-> a 1,2-diacyl-3-O-(alpha-D-glucopyranosyl(1-2)-O-alpha-D-glucopyranosyl)sn-glycerol: + H+: H + UDP: C9H11N2O12P2 | CCO-CYTOSOL | - | - | -
_2.4.1.201-RXN: 2.4.1.201-RXN | N-acetyl-beta-D-glucosaminyl-1,6-beta-D-(N-acetyl-B-glucosaminyl-1,2)-beta-D-mannosyl-[glycoprotein]: + UDP-alpha-N-acetyl-D-glucosamine: C17H25N3O17P2 <-> 2,4,6-tris(N-acetyl-beta-D-glucosaminyl)-alpha-D-mannosyl-[glycoprotein]: + H+: H + UDP: C9H11N2O12P2 | CCO-CYTOSOL | - | - | -
_2.4.1.201-RXN_REVERSE: 2.4.1.201-RXN_REVERSE | H+: H + 2,4,6-tris(N-acetyl-beta-D-glucosaminyl)-alpha-D-mannosyl-[glycoprotein]: + UDP: C9H11N2O12P2 -> N-acetyl-beta-D-glucosaminyl-1,6-beta-D-(N-acetyl-B-glucosaminyl-1,2)-beta-D-mannosyl-[glycoprotein]: + UDP-alpha-N-acetyl-D-glucosamine: C17H25N3O17P2 | CCO-CYTOSOL | - | - | -
_2.4.1.197-RXN: 2.4.1.197-RXN | UDP-alpha-N-acetyl-D-glucosamine: C17H25N3O17P2 + O-mannopyranosyl-alpha-1,3-[O-mannopyranosyl-alpha-1,3-(O-mannopyranosyl-alpha-1,6)-O-mannopyranosyl-alpha-1,6]-O-mannopyranosyl-beta-1,4-N-acetyl-D-glucosamine: <-> UDP: C9H11N2O12P2 + O-mannopyranosyl-alpha-1,3-O-mannopyranosyl-alpha-1,3-(O-mannopyranosyl-alpha-1,6)-[N-acetylglucosamine-beta-1,4-O-mannopyranosyl-alpha-1,6]-O-mannopyranosyl-beta-1,4-N-acetyl-D-glucosamine: | CCO-CYTOSOL | - | - | -